Cardiolipin Biosynthesis CL(a-13:0/a-25:0/i-19:0/a-13:0) (SMP0045169, PW046073)

Organism: Homo sapiens
Category: Disease

Description:
Cardiolipin (CL) is an important component of the inner mitochondrial membrane where it constitutes about 20% of the total lipid composition. It is essential for the optimal function of numerous enzymes that are involved in mitochondrial energy metabolism. (Wikipedia) Cardiolipin biosynthesis occurs mainly in the mitochondria, but there also exists an alternative synthesis route for CDP-diacylglycerol that takes place in the endoplasmic reticulum. This second route may supplement this pathway. All membrane-localized enzymes are coloured dark green in the image. First, dihydroxyacetone phosphate (or glycerone phosphate) from glycolysis is used by the cytosolic enzyme glycerol-3-phosphate dehydrogenase [NAD(+)] to synthesize sn-glycerol 3-phosphate. Second, the mitochondrial outer membrane enzyme glycerol-3-phosphate acyltransferase esterifies an acyl-group to the sn-1 position of sn-glycerol 3-phosphate to form 1-acyl-sn-glycerol 3-phosphate (lysophosphatidic acid or LPA). Third, the enzyme 1-acyl-sn-glycerol-3-phosphate acyltransferase converts LPA into phosphatidic acid (PA or 1,2-diacyl-sn-glycerol 3-phosphate) by esterifying an acyl-group to the sn-2 position of the glycerol backbone. PA is then transferred to the inner mitochondrial membrane to continue cardiolipin synthesis. Fourth, magnesium-dependent phosphatidate cytidylyltransferase catalyzes the conversion of PA into CDP-diacylglycerol. Fifth, CDP-diacylglycerol--glycerol-3-phosphate 3-phosphatidyltransferase synthesizes phosphatidylglycerophosphate (PGP). Sixth, phosphatidylglycerophosphatase and protein-tyrosine phosphatase dephosphorylates PGP to form phosphatidylglycerol (PG). Last, cardiolipin synthase catalyzes the synthesis of cardiolipin by transferring a phosphatidyl group from a second CDP-diacylglycerol to PG. It requires a divalent metal cation cofactor. Newly synthesized cardiolipins undergo remodeling, a process carried out by the enzyme tafazzin. A mutated tafazzin gene disrupts this post-synthetic remodeling and causes Barth syndrome (BTHS), an X-linked human disease (PMID: 16973164). BTHS patients seem to lack acyl specificity and consequently, many potential cardiolipin species can exist (PMID: 16226238).

Reactions and transport:
1. NADH + Dihydroxyacetone phosphate + Hydrogen Ion => NAD + Glycerol 3-phosphate; catalyst: Glycerol-3-phosphate dehydrogenase [NAD(+)], cytoplasmic (GPD1)
2. Anteisotridecanoyl-CoA + Glycerol 3-phosphate => Coenzyme A + LPA(a-13:0/0:0); catalyst: Glycerol-3-phosphate acyltransferase 1, mitochondrial (GPAM)
3. Anteisopentacosanoyl-CoA + LPA(a-13:0/0:0) => Coenzyme A + PA(a-13:0/a-25:0); catalyst: 1-acyl-sn-glycerol-3-phosphate acyltransferase epsilon (AGPAT5)
4. Cytidine triphosphate + PA(a-13:0/a-25:0) => CDP-DG(a-13:0/a-25:0) + Pyrophosphate; catalyst: Phosphatidate cytidylyltransferase 2 (CDS2); EC 2.7.7.41
5. CDP-DG(a-13:0/a-25:0) + Glycerol 3-phosphate => PGP(a-13:0/a-25:0) + Cytidine monophosphate; catalyst: CDP-diacylglycerol--glycerol-3-phosphate 3-phosphatidyltransferase, mitochondrial (PGS1); EC 2.7.8.5
6. PGP(a-13:0/a-25:0) + Water => PG(a-13:0/a-25:0) + Phosphate; catalyst: Phosphatidylglycerophosphatase and protein-tyrosine phosphatase 1 (PTPMT1)
7. PG(a-13:0/a-25:0) + CDP-DG(i-19:0/a-13:0) => Cytidine monophosphate + CL(a-13:0/a-25:0/i-19:0/a-13:0); catalyst: Cardiolipin synthase (CRLS1)

Linked pathways:
Glycolysis via Dihydroxyacetone phosphate

Proteins:
Phosphatidate cytidylyltransferase 2 (CDS2, O95674); Cardiolipin synthase (CRLS1, Q9UJA2); CDP-diacylglycerol--glycerol-3-phosphate 3-phosphatidyltransferase, mitochondrial (PGS1, Q32NB8); Glycerol-3-phosphate acyltransferase 1, mitochondrial (GPAM, Q9HCL2); Glycerol-3-phosphate dehydrogenase [NAD(+)], cytoplasmic (GPD1, P21695); Phosphatidylglycerophosphatase and protein-tyrosine phosphatase 1 (PTPMT1, Q8WUK0); 1-acyl-sn-glycerol-3-phosphate acyltransferase epsilon (AGPAT5, Q9NUQ2)

Metabolites:
Anteisopentacosanoyl-CoA; Anteisotridecanoyl-CoA; CDP-DG(a-13:0/a-25:0); CDP-DG(i-19:0/a-13:0); CL(a-13:0/a-25:0/i-19:0/a-13:0); Coenzyme A; Cytidine monophosphate; Cytidine triphosphate; Dihydroxyacetone phosphate; Glycerol 3-phosphate; Hydrogen Ion; LPA(a-13:0/0:0); NAD; NADH; PA(a-13:0/a-25:0); PG(a-13:0/a-25:0); PGP(a-13:0/a-25:0); Phosphate; Pyrophosphate; Water

References:
PMID 16678169, PMID 21173190, PMID 22409430, PMID 18238778, PMID 16460752, PMID 24549054, PMID 7772607, PMID 14702039, PMID 17974005